bc1002 (lanl/metconsin): Ubiquinone and other terpenoid-quinone biosynthesis
Organism: an organism or community that the file does not name
9 reactions.
The model file names no subsystems; reactions are grouped by the subsystem or pathway that their identifiers have in BiGG, VMH, KEGG or MetaCyc, so a group may be only a fragment of its pathway.

- 2-Octaprenyl-6-methoxy-1,4-benzoquinone + S-Adenosyl-L-methionine -> H+ + 2-Octaprenyl-3-methyl-6-methoxy-1,4-benzoquinone + S-Adenosyl-homocysteine in the cytosol. rxn03397_c0 (EC 2.1.1.201), no gene assigned. Rhea 44755, 27775; KEGG R04990; MetaNetX MNXR105158.
- 2-Octaprenyl-3-methyl-6-methoxy-1,4-benzoquinone + H+ + O2 + NADPH -> 2-Octaprenyl-3-methyl-5-hydroxy-6-methoxy-1,4-benzoquinone + NADP + H2O in the cytosol. 2-Octaprenyl-3-methyl-6-methoxy-1,4-benzoquinone ,NADPH2:oxygen oxidoreductase (EC 1.14.13.-), no gene assigned. KEGG R06146; MetaNetX MNXR110037.
- 2-Octaprenyl-3-methyl-5-hydroxy-6-methoxy-1,4-benzoquinone + S-Adenosyl-L-methionine -> S-Adenosyl-homocysteine + H+ + Ubiquinone-8 in the cytosol. 3-demethylubiquinone-9 3-o-methyltransferase (EC 2.1.1.64), no gene assigned. Rhea 28680; KEGG R05614; MetaNetX MNXR109714.
- SHCHC -> H2O + Succinylbenzoate in the cytosol. (1R,6R)-6-hydroxy-2-succinylcyclohexa-2,4-diene-1-carboxylate hydrolyase (2-succinylbenzoate-forming) (EC 4.2.1.113), no gene assigned. Rhea 10199, 10197; KEGG R04031; MetaNetX MNXR108605.
- ATP + Succinylbenzoate + CoA -> AMP + Succinylbenzoyl-CoA + PPi + H+ in the cytosol. O-Succinylbenzoate:CoA ligase (AMP-forming) (EC 6.2.1.26), no gene assigned. Rhea 17012, 17010; KEGG R04030; MetaNetX MNXR104612, MNXR142014.
- 4-Hydroxybenzoate + Farnesylfarnesylgeraniol -> H+ + 3-Octaprenyl-4-hydroxybenzoate + PPi in the cytosol. all-trans-octaprenyl-diphosphate:4-hydroxybenzoate 3-octaprenyltransferase (EC 2.5.1.-, 2.5.1.39), no gene assigned. Rhea 27783, 27785; KEGG R05615; MetaNetX MNXR100566.
- H+ + 3-Octaprenyl-4-hydroxybenzoate -> 2-Octaprenylphenol + CO2 in the cytosol. 3-octaprenyl-4-hydroxybenzoate carboxy-lyase (EC 4.1.1.-), no gene assigned. Rhea 27781, 27779; KEGG R04986; MetaNetX MNXR102201.
- Chorismate -> Isochorismate in the cytosol. Chorismate hydroxymutase (EC 5.4.99.6, 5.4.4.2), no gene assigned. Rhea 18988; KEGG R01717; MetaNetX MNXR100784.
- S-Adenosyl-L-methionine + 2-Octaprenyl-6-hydroxyphenol -> 2-Octaprenyl-6-methoxyphenol + H+ + S-Adenosyl-homocysteine in the cytosol. S-adenosyl-L-methionine:3-(all-trans-octaprenyl)benzene-1,2-diol 2-O-methyltransferase (EC 2.1.1.222), no gene assigned. Rhea 27773, 27771; KEGG R04988; MetaNetX MNXR102170.